# Cardiolipin Biosynthesis CL(i-14:0/i-12:0/i-22:0/i-13:0) (SMP0061940, PW062892)

Organism: Homo sapiens
Category: Disease

## Summary
Cardiolipin (CL) is an important component of the inner mitochondrial membrane where it constitutes about 20% of the total lipid composition. It is essential for the optimal function of numerous enzymes that are involved in mitochondrial energy metabolism. (Wikipedia) Cardiolipin biosynthesis occurs mainly in the mitochondria, but there also exists an alternative synthesis route for CDP-diacylglycerol that takes place in the endoplasmic reticulum. This second route may supplement this pathway. All membrane-localized enzymes are coloured dark green in the image. First, dihydroxyacetone phosphate (or glycerone phosphate) from glycolysis is used by the cytosolic enzyme glycerol-3-phosphate dehydrogenase [NAD(+)] to synthesize sn-glycerol 3-phosphate. Second, the mitochondrial outer membrane enzyme glycerol-3-phosphate acyltransferase esterifies an acyl-group to the sn-1 position of sn-glycerol 3-phosphate to form 1-acyl-sn-glycerol 3-phosphate (lysophosphatidic acid or LPA). Third, the enzyme 1-acyl-sn-glycerol-3-phosphate acyltransferase converts LPA into phosphatidic acid (PA or 1,2-diacyl-sn-glycerol 3-phosphate) by esterifying an acyl-group to the sn-2 position of the glycerol backbone. PA is then transferred to the inner mitochondrial membrane to continue cardiolipin synthesis. Fourth, magnesium-dependent phosphatidate cytidylyltransferase catalyzes the conversion of PA into CDP-diacylglycerol. Fifth, CDP-diacylglycerol--glycerol-3-phosphate 3-phosphatidyltransferase synthesizes phosphatidylglycerophosphate (PGP). Sixth, phosphatidylglycerophosphatase and protein-tyrosine phosphatase dephosphorylates PGP to form phosphatidylglycerol (PG). Last, cardiolipin synthase catalyzes the synthesis of cardiolipin by transferring a phosphatidyl group from a second CDP-diacylglycerol to PG. It requires a divalent metal cation cofactor. Newly synthesized cardiolipins undergo remodeling, a process carried out by the enzyme tafazzin. A mutated tafazzin gene disrupts this post-synthetic remodeling and causes Barth syndrome (BTHS), an X-linked human disease (PMID: 16973164). BTHS patients seem to lack acyl specificity and consequently, many potential cardiolipin species can exist (PMID: 16226238).

## Steps
1. NADH + Dihydroxyacetone phosphate + Hydrogen Ion => NAD + Glycerol 3-phosphate; catalyst: Glycerol-3-phosphate dehydrogenase [NAD(+)], cytoplasmic (GPD1)
2. Isotetradecanoyl-CoA + Glycerol 3-phosphate => Coenzyme A + LPA(i-14:0/0:0); catalyst: Glycerol-3-phosphate acyltransferase 1, mitochondrial (GPAM)
3. LPA(i-14:0/0:0) + Isododecanoyl-CoA => Coenzyme A + PA(i-14:0/i-12:0); catalyst: 1-acyl-sn-glycerol-3-phosphate acyltransferase epsilon (AGPAT5)
4. PA(i-14:0/i-12:0) + Cytidine triphosphate => CDP-DG(i-14:0/i-12:0) + Pyrophosphate; catalyst: Phosphatidate cytidylyltransferase 2 (CDS2); EC 2.7.7.41
5. CDP-DG(i-14:0/i-12:0) + Glycerol 3-phosphate => Cytidine monophosphate + PGP(i-14:0/i-12:0); catalyst: CDP-diacylglycerol--glycerol-3-phosphate 3-phosphatidyltransferase, mitochondrial (PGS1); EC 2.7.8.5
6. Water + PGP(i-14:0/i-12:0) => PG(i-14:0/i-12:0) + Phosphate; catalyst: Phosphatidylglycerophosphatase and protein-tyrosine phosphatase 1 (PTPMT1)
7. PG(i-14:0/i-12:0) + CDP-DG(i-22:0/i-13:0) => Cytidine monophosphate + CL(i-14:0/i-12:0/i-22:0/i-13:0); catalyst: Cardiolipin synthase (CRLS1)

## Linked pathways
Glycolysis via Dihydroxyacetone phosphate

## Proteins
Phosphatidate cytidylyltransferase 2 (CDS2, O95674); Cardiolipin synthase (CRLS1, Q9UJA2); CDP-diacylglycerol--glycerol-3-phosphate 3-phosphatidyltransferase, mitochondrial (PGS1, Q32NB8); Glycerol-3-phosphate acyltransferase 1, mitochondrial (GPAM, Q9HCL2); Glycerol-3-phosphate dehydrogenase [NAD(+)], cytoplasmic (GPD1, P21695); Phosphatidylglycerophosphatase and protein-tyrosine phosphatase 1 (PTPMT1, Q8WUK0); 1-acyl-sn-glycerol-3-phosphate acyltransferase epsilon (AGPAT5, Q9NUQ2)

## Metabolites
CDP-DG(i-14:0/i-12:0); CDP-DG(i-22:0/i-13:0); CL(i-14:0/i-12:0/i-22:0/i-13:0); Coenzyme A; Cytidine monophosphate; Cytidine triphosphate; Dihydroxyacetone phosphate; Glycerol 3-phosphate; Hydrogen Ion; Isododecanoyl-CoA; Isotetradecanoyl-CoA; LPA(i-14:0/0:0); NAD; NADH; PA(i-14:0/i-12:0); PG(i-14:0/i-12:0); PGP(i-14:0/i-12:0); Phosphate; Pyrophosphate; Water

## References
PMID 16678169, PMID 21173190, PMID 22409430, PMID 18238778, PMID 16460752, PMID 24549054, PMID 7772607, PMID 14702039, PMID 17974005